Pathway: Biosynthesis of secondary metabolites - Manihot esculenta (cassava) (part 1 of 6)
KEGG pathway mesc01110
Organism: Manihot esculenta (cassava) (Eukaryotes > Plants > Eudicots > Spurge family)
Genes are placed on KEGG's reference pathway by orthology. The organism may not use every step.
Class: Pathway map

## Phytosterol biosynthesis, squalene 2,3-epoxide => campesterol/sitosterol (module M00917, complete in this genome)
1. (S)-2,3-Epoxysqualene <=> Cycloartenol (R03200, EC 5.4.99.8). Catalysed by cycloartenol synthase: 110609400, 110609720.
2. Cycloartenol <=> 24-Methylidenecycloartanol. Cycloartenol + S-Adenosyl-L-methionine <=> 24-Methylidenecycloartanol + S-Adenosyl-L-homocysteine (R07481, EC 2.1.1.41). Catalysed by sterol 24-C-methyltransferase: 110618568, 110620358, 110623913.
3. 24-Methylidenecycloartanol <=> 3beta-Hydroxy-4beta,14alpha-dimethyl-9beta,19-cyclo-5alpha-ergost-24(24(1))-en-4alpha-carboxylate. 24-Methylidenecycloartanol + 6 Ferrocytochrome b5 + 3 Oxygen + 6 H+ <=> 3beta-Hydroxy-4beta,14alpha-dimethyl-9beta,19-cyclo-5alpha-ergost-24(24(1))-en-4alpha-carboxylate + 6 Ferricytochrome b5 + 4 H2O (R12377, EC 1.14.18.10). Catalysed by plant 4,4-dimethylsterol C-4alpha-methyl-monooxygenase: 110600473, 110607085.
4. 3beta-Hydroxy-4beta,14alpha-dimethyl-9beta,19-cyclo-5alpha-ergost-24(24(1))-en-4alpha-carboxylate <=> Cycloeucalenone. 3beta-Hydroxy-4beta,14alpha-dimethyl-9beta,19-cyclo-5alpha-ergost-24(24(1))-en-4alpha-carboxylate + NAD+ <=> Cycloeucalenone + NADH + CO2 + H+ (R12371, EC 1.1.1.418). Catalysed by plant 3beta-hydroxysteroid-4alpha-carboxylate 3-dehydrogenase: 110604012, 110613045.
5. Cycloeucalenone <=> Cycloeucalenol. Reaction R12399. No gene is listed for this step.
6. Cycloeucalenol <=> Obtusifoliol (R03775, EC 5.5.1.9). Catalysed by cycloeucalenol cycloisomerase: 110631103.
7. Obtusifoliol <=> 4alpha-Methyl-5alpha-ergosta-8,14,24(28)-trien-3beta-ol. Obtusifoliol + 3 [Reduced NADPH---hemoprotein reductase] + 3 Oxygen <=> 4alpha-Methyl-5alpha-ergosta-8,14,24(28)-trien-3beta-ol + Formate + 3 [Oxidized NADPH---hemoprotein reductase] + 4 H2O (R05731, EC 1.14.14.154). Catalysed by sterol 14alpha-demethylase: 110603980, 110621258.
8. 4alpha-Methyl-5alpha-ergosta-8,14,24(28)-trien-3beta-ol <=> 4alpha-Methylfecosterol. 4alpha-Methyl-5alpha-ergosta-8,14,24(28)-trien-3beta-ol + NADPH + H+ <=> 4alpha-Methylfecosterol + NADP+ (R07483, EC 1.3.1.70). Catalysed by Delta14-sterol reductase: 110621907.
9. 4alpha-Methylfecosterol <=> 24-Methylenelophenol (R07484, EC 5.3.3.5). Catalysed by cholestenol Delta-isomerase: 110627430.
10. 24-Methylenelophenol <=> 24-Ethylidenelophenol. S-Adenosyl-L-methionine + 24-Methylenelophenol <=> S-Adenosyl-L-homocysteine + 24-Ethylidenelophenol (R05776, EC 2.1.1.143). Catalysed by 24-methylenesterol C-methyltransferase: 110606716, 110615919, 110625967.
11. 24-Ethylidenelophenol <=> 4alpha-Carboxy-stigmasta-7,24(24(1))-dien-3beta-ol. 24-Ethylidenelophenol + 6 Ferrocytochrome b5 + 3 Oxygen + 6 H+ <=> 4alpha-Carboxy-stigmasta-7,24(24(1))-dien-3beta-ol + 6 Ferricytochrome b5 + 4 H2O (R12379, EC 1.14.18.11). Catalysed by plant 4alpha-monomethylsterol monooxygenase: 110606641, 110619585.
12. 4alpha-Carboxy-stigmasta-7,24(24(1))-dien-3beta-ol <=> Avenastenone. 4alpha-Carboxy-stigmasta-7,24(24(1))-dien-3beta-ol + NAD+ <=> Avenastenone + NADH + CO2 + H+ (R12376, EC 1.1.1.418). Catalysed by plant 3beta-hydroxysteroid-4alpha-carboxylate 3-dehydrogenase: 110604012, 110613045.
13. Avenastenone <=> Delta7-Avenasterol. Reaction R12401. No gene is listed for this step.
14. Delta7-Avenasterol <=> 5-Dehydroavenasterol. Delta7-Avenasterol + 2 Ferrocytochrome b5 + Oxygen + 2 H+ <=> 5-Dehydroavenasterol + 2 Ferricytochrome b5 + 2 H2O (R07486, EC 1.14.19.20). Catalysed by Delta7-sterol 5-desaturase: 110604160, 110613475.
15. 5-Dehydroavenasterol <=> Isofucosterol (R07487, EC 1.3.1.21). Catalysed by 7-dehydrocholesterol reductase: 110631355.
16. Isofucosterol <=> beta-Sitosterol. Isofucosterol + NADPH + H+ <=> beta-Sitosterol + NADP+ (R07488, EC 1.3.1.-). Catalysed by Delta24-sterol reductase: 110611449.
17. From the product of step 9: 24-Methylenelophenol <=> 3beta-Hydroxyergosta-7,24(24(1))-dien-4alpha-carboxylate. 24-Methylenelophenol + 6 Ferrocytochrome b5 + 3 Oxygen + 6 H+ <=> 3beta-Hydroxyergosta-7,24(24(1))-dien-4alpha-carboxylate + 6 Ferricytochrome b5 + 4 H2O (R12378, EC 1.14.18.11). Catalysed by plant 4alpha-monomethylsterol monooxygenase: 110606641, 110619585.
18. 3beta-Hydroxyergosta-7,24(24(1))-dien-4alpha-carboxylate <=> Episterone. 3beta-Hydroxyergosta-7,24(24(1))-dien-4alpha-carboxylate + NAD+ <=> Episterone + NADH + CO2 + H+ (R12375, EC 1.1.1.418). Catalysed by plant 3beta-hydroxysteroid-4alpha-carboxylate 3-dehydrogenase: 110604012, 110613045.
19. Episterone <=> Episterol. Reaction R12400. No gene is listed for this step.
20. Episterol <=> 5-Dehydroepisterol. Episterol + 2 Ferrocytochrome b5 + Oxygen + 2 H+ <=> 5-Dehydroepisterol + 2 Ferricytochrome b5 + 2 H2O (R07491, EC 1.14.19.20). Catalysed by Delta7-sterol 5-desaturase: 110604160, 110613475.
21. 5-Dehydroepisterol <=> 24-Methylenecholesterol (R07492, EC 1.3.1.21). Catalysed by 7-dehydrocholesterol reductase: 110631355.
22. 24-Methylenecholesterol <=> Campesterol. 24-Methylenecholesterol + NADPH + H+ <=> Campesterol + NADP+ (R07493, EC 1.3.1.-). Catalysed by Delta24-sterol reductase: 110611449.

## Jasmonic acid biosynthesis (module M00113, complete in this genome)
1. (9Z,12Z,15Z)-Octadecatrienoic acid <=> 13(S)-HPOT. (9Z,12Z,15Z)-Octadecatrienoic acid + Oxygen <=> 13(S)-HPOT (R07869, EC 1.13.11.12). Catalysed by lipoxygenase: 110603475, 110603975, 110613558, 110618536, 110618696, 110624547, 110624569, 110625046, 110626911, 110628091, 110628328.
2. 13(S)-HPOT <=> (9Z,15Z)-(13S)-12,13-Epoxyoctadeca-9,11,15-trienoic acid. 13(S)-HPOT <=> (9Z,15Z)-(13S)-12,13-Epoxyoctadeca-9,11,15-trienoic acid + H2O (R07863, EC 4.2.1.92). Catalysed by hydroperoxide dehydratase: 110601354, 110606023, 110615419, 110615519, 122722370.
3. (9Z,15Z)-(13S)-12,13-Epoxyoctadeca-9,11,15-trienoic acid <=> (9S,13S,15Z)-12-Oxophyto-10,15-dienoate (R03402, EC 5.3.99.6). Catalysed by allene oxide cyclase: 110600311, 110609890, 110631034.
4. (9S,13S,15Z)-12-Oxophyto-10,15-dienoate <=> (9S,13S,15Z)-12-Oxo-10,11-dihydrophyto-15-enoate. (9S,13S,15Z)-12-Oxo-10,11-dihydrophyto-15-enoate + NADP+ <=> (9S,13S,15Z)-12-Oxophyto-10,15-dienoate + NADPH + H+ (R03401, EC 1.3.1.42). Catalysed by 12-oxophytodienoic acid reductase: 110606122, 110606380, 110606797, 110606798, 110606799, 110611951, 110615283.
5. (9S,13S,15Z)-12-Oxo-10,11-dihydrophyto-15-enoate <=> OPC8-CoA. ATP + (9S,13S,15Z)-12-Oxo-10,11-dihydrophyto-15-enoate + CoA <=> AMP + Diphosphate + OPC8-CoA (R07887, EC 6.2.1.-). Catalysed by OPC-8:0 CoA ligase 1: 110606568, 110608152, 110614684.
6. OPC8-CoA <=> trans-2-Enoyl-OPC8-CoA. OPC8-CoA + FAD <=> trans-2-Enoyl-OPC8-CoA + FADH2 (R07888, EC 1.3.3.6). Catalysed by acyl-CoA oxidase: 110609259, 110609551, 110621130, 110628313, 110628500.
7. trans-2-Enoyl-OPC8-CoA <=> 3-Oxo-OPC8-CoA. 3-Hydroxy-OPC8-CoA <=> trans-2-Enoyl-OPC8-CoA + H2O (R07889, EC 4.2.1.17). Catalysed by enoyl-CoA hydratase/3-hydroxyacyl-CoA dehydrogenase: 110603692, 110611094, 110611736. Alternatively: 3-Hydroxy-OPC8-CoA + NAD+ <=> 3-Oxo-OPC8-CoA + NADH + H+ (R07890, EC 1.1.1.211, 1.1.1.35). Catalysed by enoyl-CoA hydratase/3-hydroxyacyl-CoA dehydrogenase: 110603692, 110611094, 110611736.
8. 3-Oxo-OPC8-CoA <=> OPC6-CoA. OPC6-CoA + Acetyl-CoA <=> CoA + 3-Oxo-OPC8-CoA (R07891, EC 2.3.1.16). Catalysed by acetyl-CoA acyltransferase 1: 110610626, 110628699.
9. OPC6-CoA <=> trans-2-Enoyl-OPC6-CoA. OPC6-CoA + FAD <=> trans-2-Enoyl-OPC6-CoA + FADH2 (R07892, EC 1.3.3.6). Catalysed by acyl-CoA oxidase: 110609259, 110609551, 110621130, 110628313, 110628500.
10. trans-2-Enoyl-OPC6-CoA <=> 3-Oxo-OPC6-CoA. 3-Hydroxy-OPC6-CoA <=> trans-2-Enoyl-OPC6-CoA + H2O (R07893, EC 4.2.1.17). Catalysed by enoyl-CoA hydratase/3-hydroxyacyl-CoA dehydrogenase: 110603692, 110611094, 110611736. Alternatively: 3-Hydroxy-OPC6-CoA + NAD+ <=> 3-Oxo-OPC6-CoA + NADH + H+ (R07894, EC 1.1.1.211, 1.1.1.35). Catalysed by enoyl-CoA hydratase/3-hydroxyacyl-CoA dehydrogenase: 110603692, 110611094, 110611736.
11. 3-Oxo-OPC6-CoA <=> OPC4-CoA. OPC4-CoA + Acetyl-CoA <=> CoA + 3-Oxo-OPC6-CoA (R07895, EC 2.3.1.16). Catalysed by acetyl-CoA acyltransferase 1: 110610626, 110628699.
12. OPC4-CoA <=> trans-2-Enoyl-OPC4-CoA. OPC4-CoA + FAD <=> trans-2-Enoyl-OPC4-CoA + FADH2 (R07896, EC 1.3.3.6). Catalysed by acyl-CoA oxidase: 110609259, 110609551, 110621130, 110628313, 110628500.
13. trans-2-Enoyl-OPC4-CoA <=> 3-Oxo-OPC4-CoA. 3-Hydroxy-OPC4-CoA <=> trans-2-Enoyl-OPC4-CoA + H2O (R07897, EC 4.2.1.17). Catalysed by enoyl-CoA hydratase/3-hydroxyacyl-CoA dehydrogenase: 110603692, 110611094, 110611736. Alternatively: 3-Hydroxy-OPC4-CoA + NAD+ <=> 3-Oxo-OPC4-CoA + NADH + H+ (R07898, EC 1.1.1.211, 1.1.1.35). Catalysed by enoyl-CoA hydratase/3-hydroxyacyl-CoA dehydrogenase: 110603692, 110611094, 110611736.
14. 3-Oxo-OPC4-CoA <=> (+)-7-Isojasmonic acid CoA. (+)-7-Isojasmonic acid CoA + Acetyl-CoA <=> CoA + 3-Oxo-OPC4-CoA (R07899, EC 2.3.1.16). Catalysed by acetyl-CoA acyltransferase 1: 110610626, 110628699.
15. (+)-7-Isojasmonic acid CoA => (+)-7-Isojasmonic acid. Reaction R07902. No gene is listed for this step.

## Monolignol biosynthesis, phenylalanine/tyrosine => monolignol (module M00039, complete in this genome)
1. L-Phenylalanine <=> trans-Cinnamate. L-Phenylalanine <=> trans-Cinnamate + Ammonia (R00697, EC 4.3.1.24). Catalysed by phenylalanine ammonia-lyase: 110603555, 110613960, 110619505, 110620815, 110622267, 110625014.
2. trans-Cinnamate <=> 4-Coumarate. trans-Cinnamate + [Reduced NADPH---hemoprotein reductase] + Oxygen <=> 4-Coumarate + [Oxidized NADPH---hemoprotein reductase] + H2O (R02253, EC 1.14.14.91). Catalysed by trans-cinnamate 4-monooxygenase: 110606554, 110608744.
3. New starting compound: L-Tyrosine <=> 4-Coumarate. Reaction R00737. No gene is listed for this step.
4. 4-Coumarate <=> p-Coumaroyl-CoA. ATP + 4-Coumarate + CoA <=> AMP + Diphosphate + p-Coumaroyl-CoA (R01616, EC 6.2.1.12). Catalysed by 4-coumarate--CoA ligase: 110599826, 110604632, 110613764, 110613898, 110616690, 110621415, 110622826, 110622967, 110626457, 110628924, 110630473, 110631250.
5. p-Coumaroyl-CoA <=> 4-Hydroxycinnamyl aldehyde. 4-Hydroxycinnamyl aldehyde + CoA + NADP+ <=> p-Coumaroyl-CoA + NADPH + H+ (R01615, EC 1.2.1.44). Catalysed by cinnamoyl-CoA reductase: 110613289, 110626824.
6. 4-Hydroxycinnamyl aldehyde <=> 4-Coumaryl alcohol. 4-Hydroxycinnamyl aldehyde + NADPH + H+ <=> 4-Coumaryl alcohol + NADP+ (R07437, EC 1.1.1.195). Catalysed by cinnamyl-alcohol dehydrogenase: 110599690, 110607497, 110614717, 110625253, 110627403, 110629804, 110630431, 122721197; cinnamyl-alcohol dehydrogenase: 110616492, 110616620, 110631022.
7. From the product of step 4: p-Coumaroyl-CoA <=> 4-Coumaroylshikimate. p-Coumaroyl-CoA + Shikimate <=> CoA + 4-Coumaroylshikimate (R02416, EC 2.3.1.133). Catalysed by shikimate O-hydroxycinnamoyltransferase: 110605094, 110607398, 110612417, 110612962, 110613765, 110613924, 110616513, 110616780, 110616853, 110617117, 110617938, 110617939, 110618130, 110618151, 110618337, 110625251, 110626036, 110626593, 110627105, 110627748, 110629548, 110629747, 122723791, 122725154.
8. 4-Coumaroylshikimate <=> 5-O-Caffeoylshikimic acid. 4-Coumaroylshikimate + [Reduced NADPH---hemoprotein reductase] + Oxygen <=> 5-O-Caffeoylshikimic acid + [Oxidized NADPH---hemoprotein reductase] + H2O (R06582, EC 1.14.14.96). Catalysed by 5-O-(4-coumaroyl)-D-quinate 3'-monooxygenase: 110621178.
9. 5-O-Caffeoylshikimic acid <=> Caffeoyl-CoA. 5-O-Caffeoylshikimic acid + CoA <=> Caffeoyl-CoA + Shikimate (R07433, EC 2.3.1.133). Catalysed by shikimate O-hydroxycinnamoyltransferase: 110605094, 110607398, 110612417, 110612962, 110613765, 110613924, 110616513, 110616780, 110616853, 110617117, 110617938, 110617939, 110618130, 110618151, 110618337, 110625251, 110626036, 110626593, 110627105, 110627748, 110629548, 110629747, 122723791, 122725154.
10. Caffeoyl-CoA <=> Feruloyl-CoA. S-Adenosyl-L-methionine + Caffeoyl-CoA <=> S-Adenosyl-L-homocysteine + Feruloyl-CoA (R01942, EC 2.1.1.104). Catalysed by caffeoyl-CoA O-methyltransferase: 110600713, 110601387, 110603107, 110604993, 110611983, 110618571, 110624022, 110625372, 110627908.
11. Feruloyl-CoA <=> Coniferyl aldehyde. Coniferyl aldehyde + CoA + NADP+ <=> Feruloyl-CoA + NADPH + H+ (R02193, EC 1.2.1.44). Catalysed by cinnamoyl-CoA reductase: 110613289, 110626824.
12. Coniferyl aldehyde <=> Coniferyl alcohol. Coniferyl alcohol + NADP+ <=> Coniferyl aldehyde + NADPH + H+ (R02593, EC 1.1.1.195). Catalysed by cinnamyl-alcohol dehydrogenase: 110599690, 110607497, 110614717, 110625253, 110627403, 110629804, 110630431, 122721197; cinnamyl-alcohol dehydrogenase: 110616492, 110616620, 110631022.
13. From the product of step 11: Coniferyl aldehyde <=> 5-Hydroxyconiferaldehyde. Coniferyl aldehyde + NADPH + H+ + Oxygen <=> 5-Hydroxyconiferaldehyde + NADP+ + H2O (R06572, EC 1.14.13.-). Catalysed by ferulate-5-hydroxylase: 110609565, 110612510, 110612798, 110623404.
14. 5-Hydroxyconiferaldehyde <=> Sinapoyl aldehyde. 5-Hydroxyconiferaldehyde + S-Adenosyl-L-methionine <=> Sinapoyl aldehyde + S-Adenosyl-L-homocysteine (R06576, EC 2.1.1.68). Catalysed by caffeic acid 3-O-methyltransferase / acetylserotonin O-methyltransferase / flavone 3'-O-methyltransferase: 110606332, 110606366, 110609830, 110620427, 110620573, 110621614, 110621616, 110625885, 110625905, 110626912, 110627924.
15. Sinapoyl aldehyde <=> Sinapyl alcohol. Sinapyl alcohol + NADP+ <=> Sinapoyl aldehyde + NADPH + H+ (R03918, EC 1.1.1.195). Catalysed by cinnamyl-alcohol dehydrogenase: 110599690, 110607497, 110614717, 110625253, 110627403, 110629804, 110630431, 122721197; cinnamyl-alcohol dehydrogenase: 110616492, 110616620, 110631022.

## Tocopherol/tocotorienol biosynthesis, homogentisate + phytyl/geranylgeranyl-PP => tocopherol/tocotorienol (module M00112, complete in this genome)
1. Phytyl diphosphate + Homogentisate <=> 2-Methyl-6-phytylquinol. Phytyl diphosphate + Homogentisate <=> 2-Methyl-6-phytylquinol + Diphosphate + CO2 (R07500, EC 2.5.1.115). Catalysed by homogentisate phytyltransferase / homogentisate geranylgeranyltransferase: 110603510, 110617361.
2. 2-Methyl-6-phytylquinol <=> 2,3-Dimethyl-5-phytylquinol. 2-Methyl-6-phytylquinol + S-Adenosyl-L-methionine <=> 2,3-Dimethyl-5-phytylquinol + S-Adenosyl-L-homocysteine (R07501, EC 2.1.1.295). Catalysed by MPBQ/MSBQ methyltransferase: 110602226, 110611451, 110615165.
3. 2,3-Dimethyl-5-phytylquinol <=> gamma-Tocopherol (R07502, EC 5.5.1.24). Catalysed by tocopherol cyclase: 110603804.
4. gamma-Tocopherol <=> alpha-Tocopherol. S-Adenosyl-L-methionine + gamma-Tocopherol <=> S-Adenosyl-L-homocysteine + alpha-Tocopherol (R07236, EC 2.1.1.95). Catalysed by tocopherol O-methyltransferase: 110619928.
5. From the product of step 1: 2-Methyl-6-phytylquinol <=> delta-Tocopherol (R07503, EC 5.5.1.24). Catalysed by tocopherol cyclase: 110603804.
6. delta-Tocopherol <=> beta-Tocopherol. delta-Tocopherol + S-Adenosyl-L-methionine <=> beta-Tocopherol + S-Adenosyl-L-homocysteine (R07504, EC 2.1.1.95). Catalysed by tocopherol O-methyltransferase: 110619928.
7. From the substrate of step 1: Geranylgeranyl diphosphate + Homogentisate <=> 6-Geranylgeranyl-2-methylbenzene-1,4-diol. Geranylgeranyl diphosphate + Homogentisate <=> Diphosphate + 6-Geranylgeranyl-2-methylbenzene-1,4-diol + CO2 (R10708, EC 2.5.1.116). Catalysed by homogentisate phytyltransferase / homogentisate geranylgeranyltransferase: 110603510, 110617361.
8. 6-Geranylgeranyl-2-methylbenzene-1,4-diol <=> 6-Geranylgeranyl-2,3-dimethylbenzene-1,4-diol. S-Adenosyl-L-methionine + 6-Geranylgeranyl-2-methylbenzene-1,4-diol <=> S-Adenosyl-L-homocysteine + 6-Geranylgeranyl-2,3-dimethylbenzene-1,4-diol (R10710, EC 2.1.1.295). Catalysed by MPBQ/MSBQ methyltransferase: 110602226, 110611451, 110615165.
9. 6-Geranylgeranyl-2,3-dimethylbenzene-1,4-diol <=> gamma-Tocotrienol. gamma-Tocotrienol <=> 6-Geranylgeranyl-2,3-dimethylbenzene-1,4-diol (R10624, EC 5.5.1.24). Catalysed by tocopherol cyclase: 110603804.
10. gamma-Tocotrienol <=> alpha-Tocotrienol. S-Adenosyl-L-methionine + gamma-Tocotrienol <=> S-Adenosyl-L-homocysteine + alpha-Tocotrienol (R10491, EC 2.1.1.95). Catalysed by tocopherol O-methyltransferase: 110619928.
11. From the product of step 7: 6-Geranylgeranyl-2-methylbenzene-1,4-diol <=> delta-Tocotrienol. delta-Tocotrienol <=> 6-Geranylgeranyl-2-methylbenzene-1,4-diol (R10623, EC 5.5.1.24). Catalysed by tocopherol cyclase: 110603804.
12. delta-Tocotrienol <=> beta-Tocotrienol. S-Adenosyl-L-methionine + delta-Tocotrienol <=> S-Adenosyl-L-homocysteine + beta-Tocotrienol (R10492, EC 2.1.1.95). Catalysed by tocopherol O-methyltransferase: 110619928.

## Lycopene biosynthesis, geranylgeranyl-PP => lycopene (module M00097, complete in this genome)
1. Geranylgeranyl diphosphate <=> Prephytoene diphosphate. 2 Geranylgeranyl diphosphate <=> Diphosphate + Prephytoene diphosphate (R02065, EC 2.5.1.32). Catalysed by 15-cis-phytoene synthase: 110600132, 110609953, 110612390.
2. Prephytoene diphosphate <=> 15-cis-Phytoene. Prephytoene diphosphate <=> Diphosphate + 15-cis-Phytoene (R04218, EC 2.5.1.32). Catalysed by 15-cis-phytoene synthase: 110600132, 110609953, 110612390.
3. 15-cis-Phytoene <=> 15,9'-dicis-Phytofluene. 15-cis-Phytoene + Plastoquinone <=> 15,9'-dicis-Phytofluene + Plastoquinol (R09653, EC 1.3.5.5). Catalysed by 15-cis-phytoene desaturase: 110615521.
4. 15,9'-dicis-Phytofluene <=> 9,15,9'-tricis-zeta-Carotene. 15,9'-dicis-Phytofluene + Plastoquinone <=> 9,15,9'-tricis-zeta-Carotene + Plastoquinol (R09654, EC 1.3.5.5). Catalysed by 15-cis-phytoene desaturase: 110615521.
5. 9,15,9'-tricis-zeta-Carotene <=> 9,9'-dicis-zeta-Carotene (R09655, EC 5.2.1.12). Catalysed by zeta-carotene isomerase: 110627983.
6. 9,9'-dicis-zeta-Carotene <=> 7,9,9'-tricis-Neurosporene. 9,9'-dicis-zeta-Carotene + Quinone <=> 7,9,9'-tricis-Neurosporene + Hydroquinone (R09656, EC 1.3.5.6). Catalysed by zeta-carotene desaturase: 110620945.
7. 7,9,9'-tricis-Neurosporene <=> 7,9,7',9'-tetracis-Lycopene. 7,9,9'-tricis-Neurosporene + Quinone <=> 7,9,7',9'-tetracis-Lycopene + Hydroquinone (R09658, EC 1.3.5.6). Catalysed by zeta-carotene desaturase: 110620945.
8. 7,9,7',9'-tetracis-Lycopene <=> Lycopene (R07512, EC 5.2.1.13). Catalysed by prolycopene isomerase: 110620243.
9. From the product of step 2: 15-cis-Phytoene <=> all-trans-Phytofluene. Reaction R09692. No gene is listed for this step.
10. all-trans-Phytofluene <=> all-trans-zeta-Carotene. all-trans-Phytofluene + Acceptor <=> all-trans-zeta-Carotene + Reduced acceptor (R04787, EC 1.3.5.5). Catalysed by 15-cis-phytoene desaturase: 110615521.
11. all-trans-zeta-Carotene <=> all-trans-Neurosporene. all-trans-zeta-Carotene + Reduced acceptor + Oxygen <=> all-trans-Neurosporene + 2 H2O + Acceptor (R04798, EC 1.3.5.6). Catalysed by zeta-carotene desaturase: 110620945.
12. all-trans-Neurosporene <=> Lycopene. all-trans-Neurosporene + Reduced acceptor + Oxygen <=> Lycopene + Acceptor + 2 H2O (R04800, EC 1.3.5.6). Catalysed by zeta-carotene desaturase: 110620945.

## Photorespiration (module M00532, complete in this genome)
1. D-Ribulose 1,5-bisphosphate <=> 2-Phosphoglycolate + 3-Phospho-D-glycerate. D-Ribulose 1,5-bisphosphate + Oxygen <=> 3-Phospho-D-glycerate + 2-Phosphoglycolate (R03140, EC 4.1.1.39). Catalysed by ribulose-bisphosphate carboxylase large chain: rbcL (5999955); ribulose-bisphosphate carboxylase small chain: RBCS (110616119), 110616814, 110627565.
2. 2-Phosphoglycolate <=> Glycolate. 2-Phosphoglycolate + H2O <=> Glycolate + Orthophosphate (R01334, EC 3.1.3.18). Catalysed by phosphoglycolate phosphatase: 110620203, 110630102.
3. Glycolate + Oxygen <=> Glyoxylate + Hydrogen peroxide (R00475, EC 1.1.3.15). Catalysed by (S)-2-hydroxy-acid oxidase: 110600955, 110604412, 110625860, 110627015.
4. Hydrogen peroxide <=> Oxygen. 2 Hydrogen peroxide <=> Oxygen + 2 H2O (R00009, EC 1.11.1.6). Catalysed by catalase: 110606601, 110606602, 110607542, 110615231, 110615233, 110621051.
5. From the product of step 3: Glyoxylate + L-Glutamate <=> 2-Oxoglutarate + Glycine. Glycine + 2-Oxoglutarate <=> Glyoxylate + L-Glutamate (R00372, EC 2.6.1.4, 2.6.1.44). Catalysed by alanine-glyoxylate transaminase / (R)-3-amino-2-methylpropionate-pyruvate transaminase: 110620548, 110623541, 110630530; alanine-glyoxylate transaminase / serine-glyoxylate transaminase / serine-pyruvate transaminase: 110600432, 110609356; glutamate--glyoxylate aminotransferase: 110627295, 110629550.
- Alternative to step 5: Glyoxylate => Glycine. L-Alanine + Glyoxylate <=> Pyruvate + Glycine (R00369, EC 2.6.1.44). Catalysed by alanine-glyoxylate transaminase / (R)-3-amino-2-methylpropionate-pyruvate transaminase: 110620548, 110623541, 110630530; alanine-glyoxylate transaminase / serine-glyoxylate transaminase / serine-pyruvate transaminase: 110600432, 110609356; glutamate--glyoxylate aminotransferase: 110627295, 110629550.
6. Glycine <=> L-Serine. 5,10-Methylenetetrahydrofolate + Glycine + H2O <=> Tetrahydrofolate + L-Serine (R00945, EC 2.1.2.1). Catalysed by glycine hydroxymethyltransferase: 110601861, 110602559, 110604068, 110606415, 110607048, 110610302, 110619493, 110628494, 110630137.
7. L-Serine + Glyoxylate <=> Hydroxypyruvate + Glycine (R00588, EC 2.6.1.45). Catalysed by alanine-glyoxylate transaminase / serine-glyoxylate transaminase / serine-pyruvate transaminase: 110600432, 110609356.
8. Hydroxypyruvate <=> D-Glycerate. D-Glycerate + NAD+ <=> Hydroxypyruvate + NADH + H+ (R01388, EC 1.1.1.29, 1.1.1.81). Catalysed by glycerate dehydrogenase: 110614212; glyoxylate/hydroxypyruvate reductase: 110614536, 110614547, 110614991, 110628293. Alternatively: D-Glycerate + NADP+ <=> Hydroxypyruvate + NADPH + H+ (R01392, EC 1.1.1.79, 1.1.1.81). Catalysed by glyoxylate/hydroxypyruvate reductase: 110614536, 110614547, 110614991, 110628293; glyoxylate/succinic semialdehyde reductase: 110626175, 110629014.
9. D-Glycerate <=> 3-Phospho-D-glycerate. ATP + D-Glycerate <=> ADP + 3-Phospho-D-glycerate (R01514, EC 2.7.1.31). Catalysed by D-glycerate 3-kinase: 110612515.
10. From the product of step 7: Glycine <=> Ammonia. Glycine + Tetrahydrofolate + NAD+ <=> 5,10-Methylenetetrahydrofolate + Ammonia + CO2 + NADH + H+ (R01221, EC 1.4.1.27). Catalysed by glycine cleavage system P protein (glycine dehydrogenase): 110604177; dihydrolipoyl dehydrogenase: 110602122, 110611729, 110612238; glycine cleavage system T protein (aminomethyltransferase): 110605214; glycine cleavage system H protein: 110601243, 110618689.

## Valine/isoleucine biosynthesis, pyruvate => valine / 2-oxobutanoate => isoleucine (module M00019, complete in this genome)
1. Pyruvate <=> (S)-2-Acetolactate. (S)-2-Acetolactate + CO2 <=> 2 Pyruvate (R00226, EC 2.2.1.6). Catalysed by acetolactate synthase I/II/III large subunit: 110600767, 110604799, 110617115; acetolactate synthase I/III small subunit: 110626109, 110627279.
2. (S)-2-Acetolactate <=> 3-Hydroxy-3-methyl-2-oxobutanoic acid (R05071, EC 1.1.1.86). Catalysed by ketol-acid reductoisomerase: 110603740, 110605359, 110629306.
3. 3-Hydroxy-3-methyl-2-oxobutanoic acid <=> (R)-2,3-Dihydroxy-3-methylbutanoate. (R)-2,3-Dihydroxy-3-methylbutanoate + NADP+ <=> 3-Hydroxy-3-methyl-2-oxobutanoic acid + NADPH + H+ (R04440, EC 1.1.1.86). Catalysed by ketol-acid reductoisomerase: 110603740, 110605359, 110629306.
- Alternative to steps 2-3: (S)-2-Acetolactate => (R)-2,3-Dihydroxy-3-methylbutanoate. (R)-2,3-Dihydroxy-3-methylbutanoate + NADP+ <=> (S)-2-Acetolactate + NADPH + H+ (R04439, EC 1.1.1.86). Catalysed by ketol-acid reductoisomerase: 110603740, 110605359, 110629306.
4. (R)-2,3-Dihydroxy-3-methylbutanoate <=> 3-Methyl-2-oxobutanoic acid. (R)-2,3-Dihydroxy-3-methylbutanoate <=> 3-Methyl-2-oxobutanoic acid + H2O (R04441, EC 4.2.1.9). Catalysed by dihydroxy-acid dehydratase: 110601862, 110610627.
5. 3-Methyl-2-oxobutanoic acid <=> L-Valine. L-Valine + 2-Oxoglutarate <=> 3-Methyl-2-oxobutanoic acid + L-Glutamate (R01214, EC 2.6.1.42). Catalysed by branched-chain amino acid aminotransferase: 110605897, 110606928, 110614661, 110614665, 110628677, 110628991.
6. New starting compound: 2-Oxobutanoate <=> (S)-2-Aceto-2-hydroxybutanoate. Pyruvate + 2-Oxobutanoate <=> (S)-2-Aceto-2-hydroxybutanoate + CO2 (R08648, EC 2.2.1.6). Catalysed by acetolactate synthase I/II/III large subunit: 110600767, 110604799, 110617115; acetolactate synthase I/III small subunit: 110626109, 110627279.
7. (S)-2-Aceto-2-hydroxybutanoate <=> (R)-3-Hydroxy-3-methyl-2-oxopentanoate (R05069, EC 1.1.1.86). Catalysed by ketol-acid reductoisomerase: 110603740, 110605359, 110629306.
8. (R)-3-Hydroxy-3-methyl-2-oxopentanoate <=> (R)-2,3-Dihydroxy-3-methylpentanoate. (R)-2,3-Dihydroxy-3-methylpentanoate + NADP+ <=> (R)-3-Hydroxy-3-methyl-2-oxopentanoate + NADPH + H+ (R05068, EC 1.1.1.86). Catalysed by ketol-acid reductoisomerase: 110603740, 110605359, 110629306.
9. (R)-2,3-Dihydroxy-3-methylpentanoate <=> (S)-3-Methyl-2-oxopentanoic acid. (R)-2,3-Dihydroxy-3-methylpentanoate <=> (S)-3-Methyl-2-oxopentanoic acid + H2O (R05070, EC 4.2.1.9). Catalysed by dihydroxy-acid dehydratase: 110601862, 110610627.
10. (S)-3-Methyl-2-oxopentanoic acid <=> L-Isoleucine. L-Isoleucine + 2-Oxoglutarate <=> (S)-3-Methyl-2-oxopentanoic acid + L-Glutamate (R02199, EC 2.6.1.42). Catalysed by branched-chain amino acid aminotransferase: 110605897, 110606928, 110614661, 110614665, 110628677, 110628991.

## Histidine biosynthesis, PRPP => histidine (module M00026, complete in this genome)
1. 5-Phospho-alpha-D-ribose 1-diphosphate <=> 1-(5-Phospho-D-ribosyl)-ATP. 1-(5-Phospho-D-ribosyl)-ATP + Diphosphate <=> ATP + 5-Phospho-alpha-D-ribose 1-diphosphate (R01071, EC 2.4.2.17). Catalysed by ATP phosphoribosyltransferase: 110619515, 110624086.
2. 1-(5-Phospho-D-ribosyl)-ATP <=> Phosphoribosyl-AMP. 1-(5-Phospho-D-ribosyl)-ATP + H2O <=> Phosphoribosyl-AMP + Diphosphate (R04035, EC 3.6.1.31). Catalysed by phosphoribosyl-AMP cyclohydrolase / phosphoribosyl-ATP pyrophosphohydrolase: 110626932.
3. Phosphoribosyl-AMP <=> 5-(5-Phospho-D-ribosylaminoformimino)-1-(5-phosphoribosyl)-imidazole-4-carboxamide. Phosphoribosyl-AMP + H2O <=> 5-(5-Phospho-D-ribosylaminoformimino)-1-(5-phosphoribosyl)-imidazole-4-carboxamide (R04037, EC 3.5.4.19). Catalysed by phosphoribosyl-AMP cyclohydrolase / phosphoribosyl-ATP pyrophosphohydrolase: 110626932.
4. 5-(5-Phospho-D-ribosylaminoformimino)-1-(5-phosphoribosyl)-imidazole-4-carboxamide <=> N-(5'-Phospho-D-1'-ribulosylformimino)-5-amino-1-(5''-phospho-D-ribosyl)-4-imidazolecarboxamide (R04640, EC 5.3.1.16). Catalysed by phosphoribosylformimino-5-aminoimidazole carboxamide ribotide isomerase: 110621225.
5. N-(5'-Phospho-D-1'-ribulosylformimino)-5-amino-1-(5''-phospho-D-ribosyl)-4-imidazolecarboxamide <=> D-erythro-1-(Imidazol-4-yl)glycerol 3-phosphate. N-(5'-Phospho-D-1'-ribulosylformimino)-5-amino-1-(5''-phospho-D-ribosyl)-4-imidazolecarboxamide + L-Glutamine <=> D-erythro-1-(Imidazol-4-yl)glycerol 3-phosphate + 1-(5'-Phosphoribosyl)-5-amino-4-imidazolecarboxamide + L-Glutamate (R04558, EC 4.3.2.10). Catalysed by imidazole glycerol-phosphate synthase: 110612383.
6. D-erythro-1-(Imidazol-4-yl)glycerol 3-phosphate <=> 3-(Imidazol-4-yl)-2-oxopropyl phosphate. D-erythro-1-(Imidazol-4-yl)glycerol 3-phosphate <=> 3-(Imidazol-4-yl)-2-oxopropyl phosphate + H2O (R03457, EC 4.2.1.19). Catalysed by imidazoleglycerol-phosphate dehydratase: 110611996.
7. 3-(Imidazol-4-yl)-2-oxopropyl phosphate <=> L-Histidinol phosphate. L-Histidinol phosphate + 2-Oxoglutarate <=> 3-(Imidazol-4-yl)-2-oxopropyl phosphate + L-Glutamate (R03243, EC 2.6.1.9). Catalysed by histidinol-phosphate aminotransferase: 110608558.
8. L-Histidinol phosphate <=> L-Histidinol. L-Histidinol phosphate + H2O <=> L-Histidinol + Orthophosphate (R03013, EC 3.1.3.15). Catalysed by inositol-phosphate phosphatase / L-galactose 1-phosphate phosphatase / histidinol-phosphatase: 110613017.
9. L-Histidinol <=> L-Histidinal. L-Histidinol + NAD+ <=> L-Histidinal + NADH + H+ (R03012, EC 1.1.1.23). Catalysed by histidinol dehydrogenase: 110617796.
10. L-Histidinal <=> L-Histidine. L-Histidinal + H2O + NAD+ <=> L-Histidine + NADH + H+ (R01163, EC 1.1.1.23). Catalysed by histidinol dehydrogenase: 110617796.

## Heme biosynthesis, plants and bacteria, glutamate => heme (module M00121, complete in this genome)
1. L-Glutamate <=> L-Glutamyl-tRNA(Glu). tRNA(Glu) + L-Glutamate + ATP <=> L-Glutamyl-tRNA(Glu) + Diphosphate + AMP (R05578, EC 6.1.1.17). Catalysed by glutamyl-tRNA synthetase: 110609231, 110620799, 110622993.
2. L-Glutamyl-tRNA(Glu) <=> (S)-4-Amino-5-oxopentanoate. L-Glutamyl-tRNA(Glu) + NADPH + H+ <=> (S)-4-Amino-5-oxopentanoate + tRNA(Glu) + NADP+ (R04109, EC 1.2.1.70). Catalysed by glutamyl-tRNA reductase: 110615224, 110624253.
3. (S)-4-Amino-5-oxopentanoate <=> 5-Aminolevulinate. 5-Aminolevulinate <=> (S)-4-Amino-5-oxopentanoate (R02272, EC 5.4.3.8). Catalysed by glutamate-1-semialdehyde 2,1-aminomutase: 110617744, 110631338.
4. 5-Aminolevulinate <=> Porphobilinogen. 2 5-Aminolevulinate <=> Porphobilinogen + 2 H2O (R00036, EC 4.2.1.24). Catalysed by porphobilinogen synthase: 110606158, 110608976.
5. Porphobilinogen <=> Hydroxymethylbilane. 4 Porphobilinogen + H2O <=> Hydroxymethylbilane + 4 Ammonia (R00084, EC 2.5.1.61). Catalysed by hydroxymethylbilane synthase: 110627009.
6. Hydroxymethylbilane <=> Uroporphyrinogen III. Hydroxymethylbilane <=> Uroporphyrinogen III + H2O (R03165, EC 4.2.1.75). Catalysed by uroporphyrinogen-III synthase: 110605855, 110614517.
7. Uroporphyrinogen III <=> Coproporphyrinogen III. Uroporphyrinogen III <=> Coproporphyrinogen III + 4 CO2 (R03197, EC 4.1.1.37). Catalysed by uroporphyrinogen decarboxylase: 110611944, 110619094, 110625180.
8. Coproporphyrinogen III <=> Protoporphyrinogen IX. Coproporphyrinogen III + Oxygen <=> Protoporphyrinogen IX + 2 CO2 + 2 H2O (R03220, EC 1.3.3.3). Catalysed by coproporphyrinogen III oxidase: 110604215.
9. Protoporphyrinogen IX <=> Protoporphyrin. Protoporphyrinogen IX + 3 Oxygen <=> Protoporphyrin + 3 Hydrogen peroxide (R03222, EC 1.3.3.4). Catalysed by protoporphyrinogen/coproporphyrinogen III oxidase: 110602180, 110615795.
10. Protoporphyrin <=> Heme. Protoporphyrin + Fe2+ <=> Heme + 2 H+ (R00310, EC 4.98.1.1). Catalysed by protoporphyrin/coproporphyrin ferrochelatase: 110611834, 110629971.

## Phylloquinone biosynthesis, chorismate (+ phytyl-PP) => phylloquinol (module M00932, complete in this genome)
1. Chorismate <=> Isochorismate (R01717, EC 5.4.4.2). Catalysed by menaquinone-specific isochorismate synthase: 110630691; isochorismate synthase / 2-succinyl-5-enolpyruvyl-6-hydroxy-3-cyclohexene-1-carboxylate synthase / 2-succinyl-6-hydroxy-2,4-cyclohexadiene-1-carboxylate synthase / o-succinylbenzoate synthase: 110599831.
2. Isochorismate <=> 2-Succinyl-5-enolpyruvyl-6-hydroxy-3-cyclohexene-1-carboxylate. Isochorismate + 2-Oxoglutarate <=> 2-Succinyl-5-enolpyruvyl-6-hydroxy-3-cyclohexene-1-carboxylate + CO2 (R08165, EC 2.2.1.9). Catalysed by isochorismate synthase / 2-succinyl-5-enolpyruvyl-6-hydroxy-3-cyclohexene-1-carboxylate synthase / 2-succinyl-6-hydroxy-2,4-cyclohexadiene-1-carboxylate synthase / o-succinylbenzoate synthase: 110599831.
3. 2-Succinyl-5-enolpyruvyl-6-hydroxy-3-cyclohexene-1-carboxylate <=> (1R,6R)-6-Hydroxy-2-succinylcyclohexa-2,4-diene-1-carboxylate. 2-Succinyl-5-enolpyruvyl-6-hydroxy-3-cyclohexene-1-carboxylate <=> (1R,6R)-6-Hydroxy-2-succinylcyclohexa-2,4-diene-1-carboxylate + Pyruvate (R08166, EC 4.2.99.20). Catalysed by isochorismate synthase / 2-succinyl-5-enolpyruvyl-6-hydroxy-3-cyclohexene-1-carboxylate synthase / 2-succinyl-6-hydroxy-2,4-cyclohexadiene-1-carboxylate synthase / o-succinylbenzoate synthase: 110599831.
